Carbon fixation in photosynthetic organisms - Planococcus sp. PAMC 21323
KEGG pathway pln00710
Organism: Planococcus sp. PAMC 21323 (Prokaryotes > Bacteria > Bacilli > Planococcus)
Genes are placed on KEGG's reference pathway by orthology. The organism may not use every step.
Class: Metabolism > Energy metabolism

Reductive pentose phosphate cycle (Calvin cycle) (module M00165, partly present)
Step 1: CO2 + D-Ribulose 1,5-bisphosphate => 3-Phospho-D-glycerate. Reaction R00024. No gene is listed for this step.
Step 2: 3-Phospho-D-glycerate => 3-Phospho-D-glyceroyl phosphate. ATP + 3-Phospho-D-glycerate <=> ADP + 3-Phospho-D-glyceroyl phosphate (R01512, EC 2.7.2.3). Catalysed by phosphoglycerate kinase: Plano_0910.
Step 3: 3-Phospho-D-glyceroyl phosphate => D-Glyceraldehyde 3-phosphate. D-Glyceraldehyde 3-phosphate + Orthophosphate + NAD+ <=> 3-Phospho-D-glyceroyl phosphate + NADH + H+ (R01061, EC 1.2.1.12, 1.2.1.59). Catalysed by glyceraldehyde 3-phosphate dehydrogenase (phosphorylating): Plano_0909; glyceraldehyde-3-phosphate dehydrogenase (NAD(P)+) (phosphorylating): Plano_1120. Alternatively: D-Glyceraldehyde 3-phosphate + Orthophosphate + NADP+ <=> 3-Phospho-D-glyceroyl phosphate + NADPH + H+ (R01063, EC 1.2.1.59). Catalysed by glyceraldehyde-3-phosphate dehydrogenase (NAD(P)+) (phosphorylating): Plano_1120.
Step 4: D-Glyceraldehyde 3-phosphate <=> Glycerone phosphate (R01015, EC 5.3.1.1). Catalysed by triosephosphate isomerase (TIM): Plano_0911.
Step 5: D-Glyceraldehyde 3-phosphate + Glycerone phosphate => D-Fructose 1,6-bisphosphate. D-Fructose 1,6-bisphosphate <=> Glycerone phosphate + D-Glyceraldehyde 3-phosphate (R01068, EC 4.1.2.13). Catalysed by fructose-bisphosphate aldolase, class I: Plano_0661; fructose-bisphosphate aldolase, class II: Plano_2417.
Step 6: D-Fructose 1,6-bisphosphate => D-Fructose 6-phosphate. D-Fructose 1,6-bisphosphate + H2O <=> D-Fructose 6-phosphate + Orthophosphate (R00762, EC 3.1.3.11). Catalysed by fructose-1,6-bisphosphatase II: Plano_2414; fructose-1,6-bisphosphatase III: Plano_1413.
Step 7: D-Fructose 6-phosphate + D-Glyceraldehyde 3-phosphate <=> D-Erythrose 4-phosphate + D-Xylulose 5-phosphate (R01067, EC 2.2.1.1). Catalysed by transketolase: Plano_1836.
Step 8: D-Erythrose 4-phosphate + Glycerone phosphate => Sedoheptulose 1,7-bisphosphate. Sedoheptulose 1,7-bisphosphate <=> Glycerone phosphate + D-Erythrose 4-phosphate (R01829, EC 4.1.2.13). Catalysed by fructose-bisphosphate aldolase, class I: Plano_0661; fructose-bisphosphate aldolase, class II: Plano_2417.
Step 9: From the product of step 7: D-Erythrose 4-phosphate + D-Fructose 6-phosphate => Sedoheptulose 7-phosphate + D-Glyceraldehyde 3-phosphate. Sedoheptulose 7-phosphate + D-Glyceraldehyde 3-phosphate <=> D-Erythrose 4-phosphate + D-Fructose 6-phosphate (R08575, EC 2.2.1.2). Catalysed by transaldolase: Plano_2416.
Step 10: From the product of step 8: Sedoheptulose 1,7-bisphosphate => Sedoheptulose 7-phosphate. Reaction R01845. No gene is listed for this step.
Step 11: Sedoheptulose 7-phosphate + D-Glyceraldehyde 3-phosphate <=> D-Ribose 5-phosphate + D-Xylulose 5-phosphate (R01641, EC 2.2.1.1). Catalysed by transketolase: Plano_1836.
Step 12: D-Ribose 5-phosphate <=> D-Ribulose 5-phosphate (R01056, EC 5.3.1.6). Catalysed by ribose 5-phosphate isomerase A: Plano_2690; ribose 5-phosphate isomerase B: Plano_2406.
Step 13: From the product of step 11: D-Xylulose 5-phosphate => D-Ribulose 5-phosphate. D-Ribulose 5-phosphate <=> D-Xylulose 5-phosphate (R01529, EC 5.1.3.1). Catalysed by ribulose-phosphate 3-epimerase: Plano_1932.
Step 14: D-Ribulose 5-phosphate => D-Ribulose 1,5-bisphosphate. Reaction R01523. No gene is listed for this step.

Further reactions
Oxaloacetate => (S)-Malate. (S)-Malate + NAD+ <=> Oxaloacetate + NADH + H+ (R00342, EC 1.1.1.37). Catalysed by malate dehydrogenase: Plano_1110.
Oxaloacetate => Phosphoenolpyruvate. ATP + Oxaloacetate <=> ADP + Phosphoenolpyruvate + CO2 (R00341, EC 4.1.1.49). Catalysed by phosphoenolpyruvate carboxykinase (ATP): Plano_1001.
